De Novo Triacylglycerol Biosynthesis TG(a-25:0/20:0/13:0) (SMP0146853, PW148522)

Organism: Mus musculus
Category: Metabolite Pathway / Metabolic
Propagated by homology from PW039902

Description:
A triglyceride (TG, triacylglycerol, TAG, or triacylglyceride) is an ester derived from glycerol and three fatty acids. Triglycerides are the main constituents of body fat in humans and other animals, as well as vegetable fat. They are also present in the blood to enable the bidirectional transference of adipose fat and blood glucose from the liver, and are a major component of human skin oils. (Wikipedia) De novo biosynthesis of triglycerides is also known as the phosphatidic acid pathway, and it is mainly associated with the liver and adipose tissue. All membrane-localized enzymes are coloured dark green in the image. First, dihydroxyacetone phosphate (or glycerone phosphate) from glycolysis is used by the cytosolic enzyme glycerol-3-phosphate dehydrogenase [NAD(+)] to synthesize sn-glycerol 3-phosphate. Second, the mitochondrial outer membrane enzyme glycerol-3-phosphate acyltransferase esterifies an acyl-group to the sn-1 position of sn-glycerol 3-phosphate to form 1-acyl-sn-glycerol 3-phosphate (lysophosphatidic acid or LPA). The next three steps are localized to the endoplasmic reticulum membrane. The enzyme 1-acyl-sn-glycerol-3-phosphate acyltransferase converts LPA into phosphatidic acid (1,2-diacyl-sn-glycerol 3-phosphate) by esterifying an acyl-group to the sn-2 position of the glycerol backbone. Next, magnesium-dependent phosphatidate phosphatase catalyzes the conversion of phosphatidic acid into diacylglycerol. Last, the enzyme diacylglycerol O-acyltransferase synthesizes triacylglycerol from diacylglycerol and a fatty acyl-CoA.

Reactions among these elements:
1. Dihydroxyacetone phosphate + NADH => Glycerol 3-phosphate + NAD; catalysed by Glycerol-3-phosphate dehydrogenase [NAD(+)], cytoplasmic (Gpd1)
2. Anteisopentacosanoyl-CoA + Glycerol 3-phosphate => Coenzyme A + LysoPA(a-25:0/0:0); catalysed by Glycerol-3-phosphate acyltransferase (Gpam)
3. LysoPA(a-25:0/0:0) + Eicosanoyl-CoA => Coenzyme A + PA(a-25:0/20:0); catalysed by 1-Acyl-sn-glycerol-3-phosphate acyltransferase
4. PA(a-25:0/20:0) + Water => DG(a-25:0/20:0/0:0) + Phosphate; catalysed by Phosphatidate phosphatase
5. DG(a-25:0/20:0/0:0) + Tridecanoyl-CoA => TG(a-25:0/20:0/13:0) + Coenzyme A; catalysed by Diacylglycerol O-acyltransferase

Proteins:
Glycerol-3-phosphate dehydrogenase [NAD(+)], cytoplasmic (Gpd1, P13707)

Metabolites:
Anteisopentacosanoyl-CoA; Coenzyme A; DG(a-25:0/20:0/0:0); Dihydroxyacetone phosphate; Eicosanoyl-CoA; Glycerol 3-phosphate; Hydrogen Ion; LysoPA(a-25:0/0:0); NAD; NADH; PA(a-25:0/20:0); Phosphate; TG(a-25:0/20:0/13:0); Tridecanoyl-CoA; Water

References:
PMID 3027100, PMID 3755721, PMID 3015943, PMID 1721057, PMID 16682971, PMID 16141072, PMID 9299423, PMID 14656967, PMID 15367102, PMID 11792863, PMID 11138012, PMID 9789033